protocatechuate degradation I (meta-cleavage pathway) in an organism or community that the file does not name
Subsystem of C_acetobutylicum (DriesClose/Validation-PaRMMoSaHN), a genome-scale metabolic model of an organism or community that the file does not name. It holds 4 reactions and 4 genes.

1. oxaloacetate carboxy-lyase (pyruvate-forming) (rxn00162_c0), EC 1.1.1.38
   H+ + Oxaloacetate -> CO2 + Pyruvate  (cytosol)
   Genes: BCPNCO_13535 or BCPNCO_08235

2. D-4-Hydroxy-2-oxoglutarate glyoxylate-lyase (rxn15044_c0), EC 4.1.2.55, 4.1.2.14
   (2R)-2-hydroxy-4-oxopentanedioate <-> Pyruvate + Glyoxalate  (cytosol)
   Genes: BCPNCO_13535

3. 5-carboxymethyl-2-hydroxymuconic-semialdehyde:NAD+ oxidoreductase (rxn03055_c0), EC 1.2.1.60
   H2O + NAD + 5-Carboxymethyl-2-hydroxymuconic semialdehyde <-> 2 H+ + NADH + 5-Carboxymethyl-2-hydroxymuconate  (cytosol)
   Genes: BCPNCO_18690

4. 2-Hydroxy-2-hydropyrone-4,6-dicarboxylate lyase (decyclizing) (rxn03097_c0), EC 5.5.1.1
   4-Carboxy-2-hydroxymuconate semialdehyde -> 2-Hydroxy-2-hydropyrone-4,6-dicarboxylate  (cytosol)
   Genes: BCPNCO_01100

Genes: BCPNCO_13535, BCPNCO_08235, BCPNCO_18690, BCPNCO_01100